EMBL GEMs Alistipes shahii WAL 8301: Lipopolysaccharide Biosynthesis / Recycling
Organism: Alistipes shahii WAL 8301
17 reactions and 14 genes.
The model file names no subsystems; reactions are grouped by the subsystem or pathway that their identifiers have in BiGG, VMH, KEGG or MetaCyc, so a group may be only a fragment of its pathway.

reaction | equation | compartment | EC | gene rule | PMID
3-deoxy -D-manno-octulosonic -acid 8-phosphate synthase | D-Arabinose 5-phosphate + H2O + Phosphoenolpyruvate → 3-Deoxy-D-manno-octulosonate 8-phosphate + Phosphate | cytosol | 2.5.1.55 | kdsA | -
3-deoxy-manno-octulosonate-8-phosphatase | H2O + 3-Deoxy-D-manno-octulosonate 8-phosphate → 3-Deoxy-D-manno-2-octulosonate + Phosphate | cytosol | 3.1.3.45 | NQ492_RS07895 | -
3-deoxy-manno-octulosonate cytidylyltransferase | CTP + 3-Deoxy-D-manno-2-octulosonate → CMP-3-deoxy-D-manno-octulosonate + Diphosphate | cytosol | 2.7.7.38 | kdsB | -
3-deoxy-D-manno-octulosonic acid transferase | CMP-3-deoxy-D-manno-octulosonate + 2,3,2'3'-Tetrakis(beta-hydroxymyristoyl)-D-glucosaminyl-1,6-beta-D-glucosamine 1,4'-bisphosphate → CMP + H+ + KDO-lipid IV(A) | cytosol | 2.4.99.12 | - | -
3-deoxy-D-manno-octulosonic acid transferase | CMP-3-deoxy-D-manno-octulosonate + KDO-lipid IV(A) → CMP + H+ + KDO(2)-lipid IV(A) | cytosol | 2.4.99.13 | - | -
Endotoxin Synthesis (lauroyl transferase) | Dodecanoyl-ACP (n-C12:0ACP) + KDO(2)-lipid IV(A) → Acyl carrier protein + KDO(2)-lipid IV(A) with laurate | cytosol | 2.3.1.241 | - | -
UDP-N-acetylglucosamine acyltransferase | (R)-3-Hydroxytetradecanoyl-[acyl-carrier protein] + UDP-N-acetyl-D-glucosamine ⇌ Acyl carrier protein + UDP-3-O-(3-hydroxytetradecanoyl)-N-acetylglucosamine | cytosol | 2.3.1.129 | lpxA or (lpxA and NQ492_RS12010) | -
UDP-3-O-acetylglucosamine deacetylase | H2O + UDP-3-O-(3-hydroxytetradecanoyl)-N-acetylglucosamine → Acetate + UDP-3-O-(3-hydroxytetradecanoyl)-D-glucosamine | cytosol | 3.5.1.108 | NQ492_RS12810 | -
UDP-3-O-(3-hydroxymyristoyl)glucosamine acyltransferase | (R)-3-Hydroxytetradecanoyl-[acyl-carrier protein] + UDP-3-O-(3-hydroxytetradecanoyl)-D-glucosamine → Acyl carrier protein + H+ + UDP-2,3-bis(3-hydroxytetradecanoyl)glucosamine | cytosol | 2.3.1.191 | lpxD | -
Lipid A disaccaride synthase | 2,3-Bis(3-hydroxytetradecanoyl)-beta-D-glucosaminyl 1-phosphate + UDP-2,3-bis(3-hydroxytetradecanoyl)glucosamine → H+ + Lipid A Disaccharide + UDP | cytosol | 2.4.1.182 | lpxB | -
Tetraacyldisaccharide 4'kinase | ATP + Lipid A Disaccharide → ADP + H+ + 2,3,2'3'-Tetrakis(beta-hydroxymyristoyl)-D-glucosaminyl-1,6-beta-D-glucosamine 1,4'-bisphosphate | cytosol | 2.7.1.130 | lpxK | -
UDP-sugar hydrolase | H2O + UDP-2,3-bis(3-hydroxytetradecanoyl)glucosamine → 2 H+ + 2,3-Bis(3-hydroxytetradecanoyl)-beta-D-glucosaminyl 1-phosphate + UMP | cytosol | 3.6.1.54 | NQ492_RS11515 | -
Endotoxin Synthesis (myristoyl transferase) | KDO(2)-lipid IV(A) with laurate + Myristoyl-ACP (n-C14:0ACP) → Acyl carrier protein + KDO(2)-lipid (A) | cytosol | 2.3.1.243 | - | -
Lipid A transport via ABC system (periplasm) | ATP [cytosol] + H2O [cytosol] + KDO(2)-lipid (A) [cytosol] → ADP [cytosol] + H+ [cytosol] + Phosphate [cytosol] + KDO(2)-lipid (A) [periplasm] | several | - | NQ492_RS05645 or NQ492_RS03180 | -
Phosphoethanolamine transferase (c-C16:1) | KDO(2)-lipid (A) + Phosphatidylethanolamine (dihexadec-9enoyl, n-C16:1) → 1,2-Diacyl-sn-glycerol (dihexadec-9-enoyl, n-C16:1) + Phosphoethanolamine KDO(2)-lipid (A) | periplasm | - | NQ492_RS14950 or eptA | -
Phosphoethanolamine lipid A transport via vector (periplasm to extracellular) | Phosphoethanolamine KDO(2)-lipid (A) [periplasm] → Phosphoethanolamine KDO(2)-lipid (A) [extracellular space] | several | - | - | -
Phosphoethanolamine transferase (c-C16:1) | KDO(2)-lipid (A) + Phosphatidylethanolamine (dioctadec-11-enoyl, n-C18:1) → 1,2-Diacyl-sn-glycerol (dioctadec-11-enoyl, n-C18:1) + Phosphoethanolamine KDO(2)-lipid (A) | periplasm | - | NQ492_RS14950 or eptA | -